AGORA2 Escherichia coli O103H25 str NIPH 11060424, a genome-scale metabolic model of Escherichia coli O103H25 str NIPH 11060424: subsystems with one or two reactions

- ATP + Dimethylallyl diphosphate + H+ <=> Isopentenyladenosine-5-triphosphate + Diphosphate in the cytosol. 2-Isopentenyl-diphosphate:ATP delta2-isopentenyltransferase, encoded by M3E_RS0118250 or WP_000764731.1.
- ADP + Dimethylallyl diphosphate + H+ <=> Isopnetenyladenosine-5-diphosphate + Diphosphate in the cytosol. 2-Isopentenyl-diphosphate:ADP delta2-isopentenyltransferase, encoded by WP_000764731.1 or M3E_RS0118250.
Subsystem: Zeatin biosynthesis

- (Hydroxymethylphenyl)succinyl-CoA + NAD+ <=> Benzoylsuccinyl-CoA + H+ + NADH in the cytosol. (3S)-3-Hydroxyacyl-CoA:NAD+ oxidoreductase, encoded by M3E_RS0112725 or M3E_RS0120190.
- 4-Methylmuconolactone <=> 3-Methylmuconolactone in the cytosol. 4-Carboxymethyl-4-methylbut-2-en-1,4-olide methylmutase, encoded by WP_001295318.1.
Subsystem: Toluene degradation

- 3-hydroxypropanoyl-CoA(4-) <=> H2O + acryloyl-CoA(4-) in the cytosol. 3-Hydroxypropionyl-CoA hydro-lyase, encoded by (M3E_RS0112725 or M3E_RS0120190 or WP_001283541.1) or (M3E_RS0109470 or WP_001069467.1).
Subsystem: Carbon fixation pathways in prokaryotes

- 2-Aminobut-2-enoate + H2O <=> 2-Oxobutanoate + Ammonium in the cytosol. 2-Aminobut-2-enoate aminohydrolase (spontaneous), encoded by M3E_RS0109870.
Subsystem: Glycine, serine and threonine metabolism

- Biuret + H2O <=> Allophanate + Ammonium in the cytosol. biuret amidohydrolase, encoded by M3E_RS0118745 or WP_000114984.1.
- Biuret + H2O + H+ <=> CO2 + Ammonium + Urea in the cytosol. Biuret amidohydrolase, encoded by WP_000114984.1 or M3E_RS0118745.
Subsystem: Atrazine degradation

- Benzamide [extracellular space] <=> Benzamide [periplasm]. Benzamide diffusion extracellular to periplasm, no gene assigned.
Subsystem: Transport, extracellular

- (3S)-Citryl-CoA <=> Acetyl-CoA + H+ + Oxaloacetate in the cytosol. (3S)-citryl-CoA oxaloacetate-lyase (acetyl-CoA-forming), encoded by M3E_RS0105730 or WP_000478671.1.
Subsystem: C5-branched dibasic acid metabolism

- 2 Ferrocytochrome C + Hydrogen peroxide + 2 H+ => 2 Ferricytochrome c + 2 H2O in the cytosol. Cytochrome c peroxidase (EC 1.11.1.5), encoded by WP_000784821.1.
- H2O + Diphosphate => H+ + 2 phosphate in the cytosol. Inorganic Diphosphatase (EC 3.6.1.1), encoded by WP_000055072.1 or M3E_RS0123570.
Subsystem: Oxidative phosphorylation

- 25(S)-trihydroxycoprostanoyl-CoA + NAD+ <=> 3a,7a-Dihydroxy-5b-24-oxocholestanoyl-CoA + H+ + NADH in the cytosol. 3alpha,7alpha,24-trihydroxy-5beta-cholestanoyl-CoA oxidoreductase (NAD), encoded by M3E_RS0112725 or M3E_RS0120190.
Subsystem: Steroid metabolism

- H2O + Isochorismate => 2,3-Dihydro-2,3-dihydroxybenzoate + Pyruvate in the cytosol. isochorismatase (EC 3.3.2.1), encoded by M3E_RS0103060.
- 2,3-Dihydro-2,3-dihydroxybenzoate + NAD+ <=> 2,3-Dihydroxybenzoate + H+ + NADH in the cytosol. 2,3-dihydro-2,3-dihydroxybenzoate dehydrogenase (EC 1.3.1.28), encoded by M3E_RS0103065.
Subsystem: Biosynthesis of siderophore group nonribosomal peptides

- CDP-4-dehydro-3-6-dideoxy-D-glucose + H2O + NAD+ <=> CDP-4-dehydro-6-deoxy-D-glucose + H+ + NADH in the cytosol. CDP-4-dehydro-3,6-dideoxy-D-glucose:NAD+ 3-oxydoreductase, encoded by WP_000643323.1 or WP_000667027.1.
- CDP-4-dehydro-3-6-dideoxy-D-glucose + H2O + NADP+ <=> CDP-4-dehydro-6-deoxy-D-glucose + H+ + NADPH in the cytosol. CDP-4-dehydro-3,6-dideoxy-D-glucose:NADP+ 3-oxydoreductase, encoded by WP_000667027.1 or WP_000643323.1.
Subsystem: Polyketide sugar unit biosynthesis

- 2,3-Dimethylmalate <=> Propionate + Pyruvate in the cytosol. 2,3-Dimethylmalate pyruvate-lyase, encoded by WP_000639996.1.
Subsystem: Nicotine degradation

- FAD + H2O + trimethylamine => FADH2 + H+ + Trimethylamine N-oxide in the cytosol. NADH:trimethylamine-N-oxide oxidoreductase, irreversible, encoded by M3E_RS0105325 or M3E_RS0109645.
- 2 H+ + NADH + Trimethylamine N-oxide => H2O + NAD+ + trimethylamine in the cytosol. NADH:trimethylamine-N-oxide oxidorductase, irreversible, encoded by M3E_RS0109645 or M3E_RS0105325.
Subsystem: Primary amine metabolism

- 2-Oxoglutarate + Gibberellin A9 + O2 <=> CO2 + Gibberellin A4 + Succinate in the cytosol. (Gibberellin-9),2-oxoglutarate:oxygen oxidoreductase (3beta-hydroxylating), encoded by WP_000004024.1.
- 2-Oxoglutarate + Gibberellin 20 + O2 => CO2 + Gibberellin 1 + Succinate in the cytosol. (Gibberellin-20),2-oxoglutarate:oxygen oxidoreductase (3beta-hydroxylating), encoded by WP_000004024.1.
Subsystem: Diterpenoid biosynthesis

- H2O + Lactulose => D-Fructose + D-Galactose in the cytosol. B-galactosidase (Lactulose), encoded by 1101440.4.341_12.peg.
Subsystem: Heparan sulfate degradation

- L-Glutamyl-tRNA(Glu) + H+ + NADPH => L-Glutamate 1-semialdehyde + NADP+ + tRNA (Glu) in the cytosol. glutamyl-tRNA reductase (EC 1.2.1.70), encoded by M3E_RS0106260 or WP_000173200.1.
- ATP + L-glutamate + tRNA (Glu) => AMP + L-Glutamyl-tRNA(Glu) + Diphosphate in the cytosol. Glutamyl-tRNA synthetase (EC 6.1.1.17), encoded by M3E_RS0113530.
Subsystem: tRNA Charging

- gibberellin A1(1-) + H2O => GA2 + D-Galactose in the cytosol. Beta-Galactosidase (EC 3.2.1.23), encoded by M3E_RS0101635.
Subsystem: Glycosphingolipid metabolism

- 5(S)-HPETE(1-) + 2 Reduced glutathione => 5(S)-HETE + Oxidized glutathione + H2O in the cytosol. Glutathione Peroxidase (EC 1.11.1.9), encoded by WP_001154187.1 or M3E_RS0108685.
Subsystem: Arachidonic acid metabolism

- 3a,7a-Dihydroxy-5b-24-oxocholestanoyl-CoA + CoA => chenodeoxycholoyl coenzyme a + Propanoyl-CoA in the cytosol. Propanoyl Coenzyme A C-Acyltransferase cytosolic, encoded by WP_001335915.1 or M3E_RS0101625.
- NAD+ + 5beta-cholestane-3alpha,7alpha,26-triol <=> H+ + NADH + 3alpha,7alpha-dihydroxy-5beta-cholestan-26-al in the cytosol. Alcohol Dehydrogenase Bile Acid Biosynthesis, encoded by WP_001349988.1 or M3E_RS0101560 or WP_001443420.1 or WP_000737360.1 or M3E_RS0120060 or M3E_RS0121775 or M3E_RS0107610 or M3E_RS0106420 or WP_000645214.1 or M3E_RS0123775.
Subsystem: Bile acid synthesis

- L-cysteate(1-) + H+ => CO2 + Taurine in the cytosol. 3-Sulfoalanine Carboxy-Lyase (EC 4.1.1.15, 4.1.1.29), encoded by WP_000978649.1 or WP_001295380.1.
- L-arginine + Taurine <=> Ornithine + Taurocyamine in the cytosol. L-arginine:taurine amidinotransferase, encoded by M3E_RS0104425 or WP_000130189.1 or M3E_RS0100015 or WP_001003723.1 or M3E_RS0113775 or M3E_RS0122105.
Subsystem: Taurine and hypotaurine metabolism

- Protein serine <=> [Protein]-D-serine in the cytosol. [Protein]-L-serine epimerase, encoded by M3E_RS0122205 or WP_000201819.1.
- ATP + Protein histidine => ADP + H+ + Protein N-pros-phosphohistidine in the cytosol. ATP:protein-L-histidine N(pi)-phosphotransferase, encoded by WP_000095707.1 or M3E_RS0117930 or M3E_RS0112275.
Subsystem: Histone phosphorylation

- cis-2-Methyl-5-isopropylhexa-2,5-dienal + H2O + NAD+ <=> cis-2-Methyl-5-isopropylhexa-2,5-dienoic acid + 2 H+ + NADH in the cytosol. cis-2-Methyl-5-isopropylhexa-2,5-dienal dehydrogenase, encoded by M3E_RS0119425 or WP_000799956.1 or WP_001289165.1.
- H2O + NAD+ + trans-2-Methyl-5-isopropylhexa-2,5-dienal <=> 2 H+ + NADH + trans-2-Methyl-5-isopropylhexa-2,5-dienoic acid in the cytosol. trans-2-Methyl-5-isopropylhexa-2,5-dienal dehydrogenase, encoded by WP_000799956.1 or M3E_RS0119425 or WP_001289165.1.
Subsystem: Limonene and pinene degradation

- 2-Methylnaphthalene + Fumarate => Naphthyl-2-methyl-succinic acid in the cytosol. Spore photoproduct lyase (EC 4.1.99.-), encoded by WP_001076997.1.
- Naphthyl-2-methyl-succinic acid + Succinyl-CoA <=> Naphthyl-2-methyl-succinyl-CoA + Succinate in the cytosol. Acetyl-CoA:acetoacetyl-CoA transferase, alpha subunit (EC 2.8.3.8) (EC 2.8.3.-), encoded by M3E_RS0108605 and M3E_RS0108605.
Subsystem: Naphthalene degradation

- Ornithine <=> D-ornithinium(1+) in the cytosol. Ornithine racemase, encoded by M3E_RS0120190 or M3E_RS0112725.
Subsystem: D-Arginine and D-ornithine metabolism

- (Z)-Phenylacetaldehyde oxime <=> Benzyl cyanide + H2O in the cytosol. (Z)-phenylacetaldehyde-oxime hydro-lyase, encoded by M3E_RS0122655 or WP_000197840.1 or M3E_RS0106155.
Subsystem: Cyanoamino acid metabolism

- H2O + pantetheine => cysteaminium + (R)-Pantothenate in the cytosol. (R)-Pantetheine Amidohydrolase (EC 3.5.1.92), encoded by WP_000368492.1 or M3E_RS0108930.
- N-[(R)-pantothenoyl]-L-cysteinate + ATP <=> N-((R)-4-Phosphopantothenoyl)-L-cysteine + ADP + H+ in the cytosol. ATP:Pantothenate 4-Phosphotransferase (EC 2.7.1.33), encoded by M3E_RS0122225.
Subsystem: CoA catabolism

- ATP + Lipoate <=> lipoyl-AMP(1-) + Diphosphate in the cytosol. RE1944 (EC 2.3.1.65), encoded by M3E_RS0124450 or M3E_RS0124455.
Subsystem: Lipoate metabolism

- H2O + 1-phosphatidyl-1D-myo-inositol 3-phosphate(3-) <=> 1-phosphatidyl-1D-myo-inositol(1-) + phosphate in the cytosol. RE3270C, encoded by WP_000106818.1.
Subsystem: Phosphatidylinositol phosphate metabolism

- H2O + Sedoheptulose 1,7-bisphosphate => phosphate + Sedoheptulose 7-phosphate in the cytosol. Sedoheptulose 1,7-bisphosphate 1-phosphohydrolase, encoded by M3E_RS0110700.
Subsystem: Carbon fixation in photosynthetic organisms

- S-Adenosyl-L-methionine + Phospholipid olefinic fatty acid <=> S-Adenosyl-L-homocysteine + H+ + Phospholipid methylene fatty acid in the cytosol. S-Adenosyl-L-methionine:unsaturated-phospholipid methyltransferase, encoded by M3E_RS0120245.
Subsystem: Isoquinoline alkaloid biosynthesis

- ATP + H2O + Selenide => AMP + phosphate + Selenophosphate in the cytosol. Selenophosphate Synthase (EC 2.7.9.3), encoded by M3E_RS0109035 or (WP_001297658.1 or WP_000371928.1).
Subsystem: Selenoamino acid metabolism